Glyoxylate and dicarboxylate metabolism in Enterococcus faecalis ATCC 29212
Subsystem of AGORA2 Enterococcus faecalis ATCC 29212, a genome-scale metabolic model of Enterococcus faecalis ATCC 29212, version 2.01. It holds 6 reactions and 6 genes.

reaction | equation | compartment | EC | gene rule | PMID
2H3OGL: 2-Hydroxy-3-oxoadipate glyoxylate-lyase (carboxylating) | 2-Hydroxy-3-oxoadipate + CO2 <-> 2-Oxoglutarate + glyoxylate + H+ | cytosol | - | BQ6123_RS07110 | -
EMGL: 3-Ethylmalate glyoxylate-lyase (CoA-butanoylating) | 3-Ethylmalate + CoA + H+ <-> Butanoyl-CoA + glyoxylate + H2O | cytosol | - | WP_075578593.1 | -
GLXO1: Glyoxylate Oxidase | glyoxylate + H2O + NAD+ -> 2 H+ + NADH + oxalate(2-) | cytosol | - | WP_002357511.1 or WP_002361555.1 | -
PGLYCP: Phosphoglycolate Phosphatase | 2-phosphonatoglycolate(3-) + H2O -> glycolate + phosphate | cytosol | 3.1.3.18 | BQ6123_RS12170 | -
TRSAR: tartronate semialdehyde reductase irreversible | 2-Hydroxy-3-oxopropanoate + H+ + NADH -> D-glycerate + NAD+ | cytosol | - | BQ6123_RS13390 or BQ6123_RS13390 | -
TRSARry: tartronate semialdehyde reductase, NADP | 2-Hydroxy-3-oxopropanoate + H+ + NADPH <-> D-glycerate + NADP+ | cytosol | 1.1.1.60 | BQ6123_RS13390 or BQ6123_RS13390 | -